Pathway: Biosynthesis of cofactors - Mixta theicola (part 1 of 2)
KEGG pathway mthi01240
Organism: Mixta theicola (Prokaryotes > Bacteria > Enterobacteria > Mixta)
Genes are placed on KEGG's reference pathway by orthology. The organism may not use every step.
Class: Pathway map

Heme biosynthesis, plants and bacteria, glutamate => heme (module M00121, complete in this genome):
(1) L-Glutamate => L-Glutamyl-tRNA(Glu). tRNA(Glu) + L-Glutamate + ATP <=> L-Glutamyl-tRNA(Glu) + Diphosphate + AMP (R05578, EC 6.1.1.17). Catalysed by glutamyl-tRNA synthetase: gltX (C7M52_00611).
(2) L-Glutamyl-tRNA(Glu) => (S)-4-Amino-5-oxopentanoate. L-Glutamyl-tRNA(Glu) + NADPH + H+ <=> (S)-4-Amino-5-oxopentanoate + tRNA(Glu) + NADP+ (R04109, EC 1.2.1.70). Catalysed by glutamyl-tRNA reductase: hemA (C7M52_01664).
(3) (S)-4-Amino-5-oxopentanoate => 5-Aminolevulinate. 5-Aminolevulinate <=> (S)-4-Amino-5-oxopentanoate (R02272, EC 5.4.3.8). Catalysed by glutamate-1-semialdehyde 2,1-aminomutase: hemL (C7M52_02602).
(4) 5-Aminolevulinate => Porphobilinogen. 2 5-Aminolevulinate <=> Porphobilinogen + 2 H2O (R00036, EC 4.2.1.24). Catalysed by porphobilinogen synthase: hemB (C7M52_03277).
(5) Porphobilinogen => Hydroxymethylbilane. 4 Porphobilinogen + H2O <=> Hydroxymethylbilane + 4 Ammonia (R00084, EC 2.5.1.61). Catalysed by hydroxymethylbilane synthase: hemC (C7M52_03800).
(6) Hydroxymethylbilane => Uroporphyrinogen III. Hydroxymethylbilane <=> Uroporphyrinogen III + H2O (R03165, EC 4.2.1.75). Catalysed by uroporphyrinogen-III synthase: hemD (C7M52_03799).
(7) Uroporphyrinogen III => Coproporphyrinogen III. Uroporphyrinogen III <=> Coproporphyrinogen III + 4 CO2 (R03197, EC 4.1.1.37). Catalysed by uroporphyrinogen decarboxylase: hemE (C7M52_03875).
(8) Coproporphyrinogen III => Protoporphyrinogen IX. Coproporphyrinogen III + Oxygen <=> Protoporphyrinogen IX + 2 CO2 + 2 H2O (R03220, EC 1.3.3.3). Catalysed by coproporphyrinogen III oxidase: hemF (C7M52_00578). Alternatively: Coproporphyrinogen III + 2 S-Adenosyl-L-methionine <=> Protoporphyrinogen IX + 2 CO2 + 2 L-Methionine + 2 5'-Deoxyadenosine (R06895, EC 1.3.98.3). Catalysed by oxygen-independent coproporphyrinogen III oxidase: hemN_2 (C7M52_03610).
(9) Protoporphyrinogen IX => Protoporphyrin. Protoporphyrinogen IX + 3 Quinone <=> Protoporphyrin + 3 Hydroquinone (R09489, EC 1.3.5.3). Catalysed by menaquinone-dependent protoporphyrinogen oxidase: hemG (C7M52_03844).
(10) Protoporphyrin => Heme. Protoporphyrin + Fe2+ <=> Heme + 2 H+ (R00310, EC 4.98.1.1). Catalysed by protoporphyrin/coproporphyrin ferrochelatase: hemH (C7M52_02302).

Pimeloyl-ACP biosynthesis, BioC-BioH pathway, malonyl-ACP => pimeloyl-ACP (module M00572, complete in this genome):
(1) Malonyl-[acyl-carrier protein] => Malonyl-[acp] methyl ester. S-Adenosyl-L-methionine + Malonyl-[acyl-carrier protein] <=> S-Adenosyl-L-homocysteine + Malonyl-[acp] methyl ester (R09543, EC 2.1.1.197). Catalysed by malonyl-CoA O-methyltransferase: bioC (C7M52_02129).
(2) Malonyl-[acp] methyl ester => 3-Ketoglutaryl-[acp] methyl ester. Malonyl-[acp] methyl ester + Malonyl-[acyl-carrier protein] <=> 3-Ketoglutaryl-[acp] methyl ester + CO2 + Acyl-carrier protein (R10115, EC 2.3.1.179, 2.3.1.41). Catalysed by 3-oxoacyl-[acyl-carrier-protein] synthase I: fabB (C7M52_00702); 3-oxoacyl-[acyl-carrier-protein] synthase II: fabF_1 (C7M52_01084), fabF_2 (C7M52_01863).
(3) 3-Ketoglutaryl-[acp] methyl ester => 3-Hydroxyglutaryl-[acp] methyl ester. 3-Ketoglutaryl-[acp] methyl ester + NADPH + H+ <=> 3-Hydroxyglutaryl-[acp] methyl ester + NADP+ (R10116, EC 1.1.1.100). Catalysed by 3-oxoacyl-[acyl-carrier protein] reductase: fabG_5 (C7M52_01086), fabG_6 (C7M52_01865), fabG_7 (C7M52_02640).
(4) 3-Hydroxyglutaryl-[acp] methyl ester => Enoylglutaryl-[acp] methyl ester. 3-Hydroxyglutaryl-[acp] methyl ester <=> Enoylglutaryl-[acp] methyl ester + H2O (R10117, EC 4.2.1.59). Catalysed by 3-hydroxyacyl-[acyl-carrier-protein] dehydratase: fabZ (C7M52_02578).
(5) Enoylglutaryl-[acp] methyl ester => Glutaryl-[acp] methyl ester. Enoylglutaryl-[acp] methyl ester + NADPH + H+ <=> Glutaryl-[acp] methyl ester + NADP+ (R10118, EC 1.3.1.10). Catalysed by enoyl-[acyl-carrier protein] reductase I: fabI (C7M52_01357).
(6) Glutaryl-[acp] methyl ester => 3-Ketopimeloyl-[acp] methyl ester. Glutaryl-[acp] methyl ester + Malonyl-[acyl-carrier protein] <=> 3-Ketopimeloyl-[acp] methyl ester + CO2 + Acyl-carrier protein (R10119, EC 2.3.1.179, 2.3.1.41). Catalysed by 3-oxoacyl-[acyl-carrier-protein] synthase I: fabB; 3-oxoacyl-[acyl-carrier-protein] synthase II: fabF_1, fabF_2.
(7) 3-Ketopimeloyl-[acp] methyl ester => 3-Hydroxypimeloyl-[acp] methyl ester. 3-Ketopimeloyl-[acp] methyl ester + NADPH + H+ <=> 3-Hydroxypimeloyl-[acp] methyl ester + NADP+ (R10120, EC 1.1.1.100). Catalysed by 3-oxoacyl-[acyl-carrier protein] reductase: fabG_5, fabG_6, fabG_7.
(8) 3-Hydroxypimeloyl-[acp] methyl ester => Enoylpimeloyl-[acp] methyl ester. 3-Hydroxypimeloyl-[acp] methyl ester <=> Enoylpimeloyl-[acp] methyl ester + H2O (R10121, EC 4.2.1.59). Catalysed by 3-hydroxyacyl-[acyl-carrier-protein] dehydratase: fabZ.
(9) Enoylpimeloyl-[acp] methyl ester => Pimeloyl-[acyl-carrier protein] methyl ester. Enoylpimeloyl-[acp] methyl ester + NADPH + H+ <=> Pimeloyl-[acyl-carrier protein] methyl ester + NADP+ (R10122, EC 1.3.1.10). Catalysed by enoyl-[acyl-carrier protein] reductase I: fabI.
(10) Pimeloyl-[acyl-carrier protein] methyl ester => Pimeloyl-[acyl-carrier protein]. Pimeloyl-[acyl-carrier protein] methyl ester + H2O <=> Pimeloyl-[acyl-carrier protein] + Methanol (R09725, EC 3.1.1.85). Catalysed by pimeloyl-[acyl-carrier protein] methyl ester esterase: bioH (C7M52_03191).

Riboflavin biosynthesis, plants and bacteria, GTP => riboflavin/FMN/FAD (module M00125, complete in this genome):
(1) GTP => 2,5-Diamino-6-(5-phospho-D-ribosylamino)pyrimidin-4(3H)-one. GTP + 4 H2O <=> Formate + 2,5-Diamino-6-(5-phospho-D-ribosylamino)pyrimidin-4(3H)-one + 2 Orthophosphate (R00425, EC 3.5.4.25). Catalysed by GTP cyclohydrolase II: ribA (C7M52_01329).
(2) 2,5-Diamino-6-(5-phospho-D-ribosylamino)pyrimidin-4(3H)-one => 5-Amino-6-(5'-phosphoribosylamino)uracil. 2,5-Diamino-6-(5-phospho-D-ribosylamino)pyrimidin-4(3H)-one + H2O <=> 5-Amino-6-(5'-phosphoribosylamino)uracil + Ammonia (R03459, EC 3.5.4.26). Catalysed by diaminohydroxyphosphoribosylaminopyrimidine deaminase / 5-amino-6-(5-phosphoribosylamino)uracil reductase: ribD (C7M52_02359).
(3) 5-Amino-6-(5'-phosphoribosylamino)uracil => 5-Amino-6-(5'-phospho-D-ribitylamino)uracil. 5-Amino-6-(5'-phospho-D-ribitylamino)uracil + NADP+ <=> 5-Amino-6-(5'-phosphoribosylamino)uracil + NADPH + H+ (R03458, EC 1.1.1.193). Catalysed by diaminohydroxyphosphoribosylaminopyrimidine deaminase / 5-amino-6-(5-phosphoribosylamino)uracil reductase: ribD.
(4) 5-Amino-6-(5'-phospho-D-ribitylamino)uracil => 5-Amino-6-(1-D-ribitylamino)uracil. 5-Amino-6-(5'-phospho-D-ribitylamino)uracil + H2O <=> 5-Amino-6-(1-D-ribitylamino)uracil + Orthophosphate (R07280, EC 3.1.3.104). Catalysed by FMN hydrolase / 5-amino-6-(5-phospho-D-ribitylamino)uracil phosphatase: ybjI (C7M52_02248); FMN hydrolase / 5-amino-6-(5-phospho-D-ribitylamino)uracil phosphatase: yigB (C7M52_03807).
(5) New starting compound: D-Ribulose 5-phosphate => L-3,4-Dihydroxybutan-2-one 4-phosphate. D-Ribulose 5-phosphate <=> L-3,4-Dihydroxybutan-2-one 4-phosphate + Formate (R07281, EC 4.1.99.12). Catalysed by 3,4-dihydroxy 2-butanone 4-phosphate synthase: ribB (C7M52_00099).
(6) 5-Amino-6-(1-D-ribitylamino)uracil + L-3,4-Dihydroxybutan-2-one 4-phosphate => 6,7-Dimethyl-8-(D-ribityl)lumazine. 5-Amino-6-(1-D-ribitylamino)uracil + L-3,4-Dihydroxybutan-2-one 4-phosphate <=> 6,7-Dimethyl-8-(D-ribityl)lumazine + 2 H2O + Orthophosphate (R04457, EC 2.5.1.78). Catalysed by 6,7-dimethyl-8-ribityllumazine synthase: ribE (C7M52_02358).
(7) 6,7-Dimethyl-8-(D-ribityl)lumazine => Riboflavin. 2 6,7-Dimethyl-8-(D-ribityl)lumazine <=> Riboflavin + 5-Amino-6-(1-D-ribitylamino)uracil (R00066, EC 2.5.1.9). Catalysed by riboflavin synthase: ribC (C7M52_01580).
(8) Riboflavin => FMN. ATP + Riboflavin <=> ADP + FMN (R00549, EC 2.7.1.26). Catalysed by riboflavin kinase / FMN adenylyltransferase: ribF (C7M52_02737).
(9) FMN => FAD. ATP + FMN <=> Diphosphate + FAD (R00161, EC 2.7.7.2). Catalysed by riboflavin kinase / FMN adenylyltransferase: ribF.

Menaquinone biosynthesis, chorismate (+ polyprenyl-PP) => menaquinol (module M00116, complete in this genome):
(1) Chorismate <=> Isochorismate (R01717, EC 5.4.4.2). Catalysed by menaquinone-specific isochorismate synthase: menF (C7M52_00762).
(2) Isochorismate => 2-Succinyl-5-enolpyruvyl-6-hydroxy-3-cyclohexene-1-carboxylate. Isochorismate + 2-Oxoglutarate <=> 2-Succinyl-5-enolpyruvyl-6-hydroxy-3-cyclohexene-1-carboxylate + CO2 (R08165, EC 2.2.1.9). Catalysed by 2-succinyl-5-enolpyruvyl-6-hydroxy-3-cyclohexene-1-carboxylate synthase: menD (C7M52_00763).
(3) 2-Succinyl-5-enolpyruvyl-6-hydroxy-3-cyclohexene-1-carboxylate => (1R,6R)-6-Hydroxy-2-succinylcyclohexa-2,4-diene-1-carboxylate. 2-Succinyl-5-enolpyruvyl-6-hydroxy-3-cyclohexene-1-carboxylate <=> (1R,6R)-6-Hydroxy-2-succinylcyclohexa-2,4-diene-1-carboxylate + Pyruvate (R08166, EC 4.2.99.20). Catalysed by 2-succinyl-6-hydroxy-2,4-cyclohexadiene-1-carboxylate synthase: menH_1 (C7M52_00764).
(4) (1R,6R)-6-Hydroxy-2-succinylcyclohexa-2,4-diene-1-carboxylate => 2-Succinylbenzoate. 2-Succinylbenzoate + H2O <=> (1R,6R)-6-Hydroxy-2-succinylcyclohexa-2,4-diene-1-carboxylate (R04031, EC 4.2.1.113). Catalysed by o-succinylbenzoate synthase: menC (C7M52_00766).
(5) 2-Succinylbenzoate => 2-Succinylbenzoyl-CoA. ATP + 2-Succinylbenzoate + CoA <=> AMP + Diphosphate + 2-Succinylbenzoyl-CoA (R04030, EC 6.2.1.26). Catalysed by o-succinylbenzoate---CoA ligase: menE (C7M52_00767).
(6) 2-Succinylbenzoyl-CoA => 1,4-Dihydroxy-2-naphthoyl-CoA. 2-Succinylbenzoyl-CoA <=> 1,4-Dihydroxy-2-naphthoyl-CoA + H2O (R07263, EC 4.1.3.36). Catalysed by naphthoate synthase: menB (C7M52_00765).
(7) 1,4-Dihydroxy-2-naphthoyl-CoA => 1,4-Dihydroxy-2-naphthoate. 1,4-Dihydroxy-2-naphthoyl-CoA + H2O <=> 1,4-Dihydroxy-2-naphthoate + CoA (R07262, EC 3.1.2.28). Catalysed by 1,4-dihydroxy-2-naphthoyl-CoA hydrolase: menI (C7M52_01595).
(8) 1,4-Dihydroxy-2-naphthoate + all-trans-Polyprenyl diphosphate => Demethylmenaquinol. all-trans-Polyprenyl diphosphate + 1,4-Dihydroxy-2-naphthoate <=> Demethylmenaquinol + Diphosphate + CO2 (R10757, EC 2.5.1.74). Catalysed by 1,4-dihydroxy-2-naphthoate polyprenyltransferase: menA (C7M52_03727).
(9) Demethylmenaquinol => Menaquinol. Demethylmenaquinol + S-Adenosyl-L-methionine <=> Menaquinol + S-Adenosyl-L-homocysteine (R09736, EC 2.1.1.163). Catalysed by demethylmenaquinone methyltransferase / 2-methoxy-6-polyprenyl-1,4-benzoquinol methylase: ubiE (C7M52_03829).

Ubiquinone biosynthesis, prokaryotes, chorismate (+ polyprenyl-PP) => ubiquinol (module M00117, complete in this genome):
(1) Chorismate <=> 4-Hydroxybenzoate. 4-Hydroxybenzoate + Pyruvate <=> Chorismate (R01302, EC 4.1.3.40). Catalysed by chorismate lyase: ubiC (C7M52_03904).
(2) 4-Hydroxybenzoate + all-trans-Polyprenyl diphosphate => 4-Hydroxy-3-polyprenylbenzoate. all-trans-Polyprenyl diphosphate + 4-Hydroxybenzoate <=> 4-Hydroxy-3-polyprenylbenzoate + Diphosphate (R05000, EC 2.5.1.39). Catalysed by 4-hydroxybenzoate polyprenyltransferase: ubiA (C7M52_03905).
(3) 4-Hydroxy-3-polyprenylbenzoate => 2-Polyprenylphenol. 2-Polyprenylphenol + CO2 <=> 4-Hydroxy-3-polyprenylbenzoate (R04985, EC 4.1.1.98). Catalysed by 4-hydroxy-3-polyprenylbenzoate decarboxylase: ubiD (C7M52_03837); flavin prenyltransferase: ubiX (C7M52_00720).
(4) 2-Polyprenylphenol => 2-Polyprenyl-6-hydroxyphenol. 2-Polyprenylphenol + NADPH + H+ + Oxygen <=> 2-Polyprenyl-6-hydroxyphenol + NADP+ + H2O (R08768, EC 1.14.13.240). Catalysed by 2-polyprenylphenol 6-hydroxylase: ubiI (C7M52_00235).
(5) 2-Polyprenyl-6-hydroxyphenol => 2-Polyprenyl-6-methoxyphenol. 2-Polyprenyl-6-hydroxyphenol + S-Adenosyl-L-methionine <=> 2-Polyprenyl-6-methoxyphenol + S-Adenosyl-L-homocysteine (R08769, EC 2.1.1.222). Catalysed by 2-polyprenyl-6-hydroxyphenyl methylase / 3-demethylubiquinone-9 3-methyltransferase: ubiG (C7M52_00790).
(6) 2-Polyprenyl-6-methoxyphenol => 2-Methoxy-6-all-trans-polyprenyl-1,4-benzoquinol. 2-Polyprenyl-6-methoxyphenol + Oxygen <=> 2-Methoxy-6-all-trans-polyprenyl-1,4-benzoquinol + H2O (R12658, EC 1.14.13.-). Catalysed by 2-octaprenyl-6-methoxyphenol hydroxylase: ubiH (C7M52_00234).
(7) 2-Methoxy-6-all-trans-polyprenyl-1,4-benzoquinol => 5-Methoxy-2-methyl-3-(all-trans-polyprenyl)benzene-1,4-diol. S-Adenosyl-L-methionine + 2-Methoxy-6-all-trans-polyprenyl-1,4-benzoquinol <=> S-Adenosyl-L-homocysteine + 5-Methoxy-2-methyl-3-(all-trans-polyprenyl)benzene-1,4-diol (R09737, EC 2.1.1.201). Catalysed by demethylmenaquinone methyltransferase / 2-methoxy-6-polyprenyl-1,4-benzoquinol methylase: ubiE.
(8) 5-Methoxy-2-methyl-3-(all-trans-polyprenyl)benzene-1,4-diol => 3-Demethylubiquinol. 5-Methoxy-2-methyl-3-(all-trans-polyprenyl)benzene-1,4-diol + Reduced acceptor + Oxygen <=> 3-Demethylubiquinol + Acceptor + H2O (R12067, EC 1.14.99.60). Catalysed by 3-demethoxyubiquinol 3-hydroxylase: ubiF (C7M52_02216).
(9) 3-Demethylubiquinol => Ubiquinol. S-Adenosyl-L-methionine + 3-Demethylubiquinol <=> S-Adenosyl-L-homocysteine + Ubiquinol (R12657, EC 2.1.1.64). Catalysed by 2-polyprenyl-6-hydroxyphenyl methylase / 3-demethylubiquinone-9 3-methyltransferase: ubiG.

Tetrahydrofolate biosynthesis, GTP => THF (module M00126, complete in this genome):
(1) GTP => Formamidopyrimidine nucleoside triphosphate. GTP + H2O <=> Formamidopyrimidine nucleoside triphosphate (R00428, EC 3.5.4.16). Catalysed by GTP cyclohydrolase IA: folE (C7M52_00861).
(2) Formamidopyrimidine nucleoside triphosphate => 2,5-Diaminopyrimidine nucleoside triphosphate. Formamidopyrimidine nucleoside triphosphate + H2O <=> 2,5-Diaminopyrimidine nucleoside triphosphate + Formate (R05046, EC 3.5.4.16). Catalysed by GTP cyclohydrolase IA: folE.
(3) 2,5-Diaminopyrimidine nucleoside triphosphate <=> 2,5-Diamino-6-(5'-triphosphoryl-3',4'-trihydroxy-2'-oxopentyl)-amino-4-oxopyrimidine (R05048, EC 3.5.4.16). Catalysed by GTP cyclohydrolase IA: folE.
(4) 2,5-Diamino-6-(5'-triphosphoryl-3',4'-trihydroxy-2'-oxopentyl)-amino-4-oxopyrimidine => 7,8-Dihydroneopterin 3'-triphosphate. 7,8-Dihydroneopterin 3'-triphosphate + H2O <=> 2,5-Diamino-6-(5'-triphosphoryl-3',4'-trihydroxy-2'-oxopentyl)-amino-4-oxopyrimidine (R04639, EC 3.5.4.16). Catalysed by GTP cyclohydrolase IA: folE.
(5) 7,8-Dihydroneopterin 3'-triphosphate => Dihydroneopterin phosphate. 7,8-Dihydroneopterin 3'-triphosphate + H2O <=> Dihydroneopterin phosphate + Diphosphate (R04638, EC 3.6.1.67). Catalysed by dihydroneopterin triphosphate diphosphatase: nudB (C7M52_01178).
(6) Dihydroneopterin phosphate => 7,8-Dihydroneopterin. Reaction R04621. No gene is listed for this step.
  Alternative to steps 5-6: 7,8-Dihydroneopterin 3'-triphosphate => 7,8-Dihydroneopterin. 7,8-Dihydroneopterin 3'-triphosphate + 3 H2O <=> 7,8-Dihydroneopterin + 3 Orthophosphate (R04620, EC 3.1.3.1). Catalysed by alkaline phosphatase: phoA (C7M52_01135).
(7) 7,8-Dihydroneopterin => 6-(Hydroxymethyl)-7,8-dihydropterin. 7,8-Dihydroneopterin <=> Glycolaldehyde + 6-(Hydroxymethyl)-7,8-dihydropterin (R03504, EC 4.1.2.25). Catalysed by 7,8-dihydroneopterin aldolase/epimerase/oxygenase: folB (C7M52_00091).
(8) 6-(Hydroxymethyl)-7,8-dihydropterin => 6-Hydroxymethyl-7,8-dihydropterin diphosphate. ATP + 6-(Hydroxymethyl)-7,8-dihydropterin <=> AMP + 6-Hydroxymethyl-7,8-dihydropterin diphosphate (R03503, EC 2.7.6.3). Catalysed by 2-amino-4-hydroxy-6-hydroxymethyldihydropteridine diphosphokinase: folK (C7M52_02615).
(9) From the product of step 7: 6-(Hydroxymethyl)-7,8-dihydropterin => Dihydropteroate. 6-(Hydroxymethyl)-7,8-dihydropterin + 4-Aminobenzoate <=> Dihydropteroate + H2O (R03066, EC 2.5.1.15). Catalysed by dihydropteroate synthase: folP (C7M52_02982).
(10) From the product of step 8: 6-Hydroxymethyl-7,8-dihydropterin diphosphate => Dihydropteroate. 6-Hydroxymethyl-7,8-dihydropterin diphosphate + 4-Aminobenzoate <=> Diphosphate + Dihydropteroate (R03067, EC 2.5.1.15). Catalysed by dihydropteroate synthase: folP.
(11) Dihydropteroate => Dihydrofolate. ATP + Dihydropteroate + L-Glutamate <=> ADP + Orthophosphate + Dihydrofolate (R02237, EC 6.3.2.12, 6.3.2.17). Catalysed by dihydrofolate synthase / folylpolyglutamate synthase: folC (C7M52_00713).
(12) Dihydrofolate <=> Tetrahydrofolate. Tetrahydrofolate + NAD+ <=> Dihydrofolate + NADH + H+ (R00936, EC 1.5.1.3). Catalysed by dihydrofolate reductase: folA (C7M52_02726). Alternatively: Tetrahydrofolate + NADP+ <=> Dihydrofolate + NADPH + H+ (R00939, EC 1.5.1.3). Catalysed by dihydrofolate reductase: folA.

Thiamine biosynthesis, prokaryotes, AIR (+ DXP/tyrosine) => TMP/TPP (module M00127, complete in this genome):
(1) Sulfur-carrier protein => Adenylyl-[sulfur-carrier protein]. Sulfur-carrier protein + ATP <=> Adenylyl-[sulfur-carrier protein] + Diphosphate (R07459, EC 2.7.7.73). Catalysed by sulfur carrier protein ThiS adenylyltransferase: thiF (C7M52_03870).
(2) Adenylyl-[sulfur-carrier protein] => Thiocarboxy-[sulfur-carrier protein]. [Enzyme]-S-sulfanylcysteine + Adenylyl-[sulfur-carrier protein] + Reduced acceptor <=> AMP + Thiocarboxy-[sulfur-carrier protein] + [Enzyme]-cysteine + Acceptor (R07461, EC 2.8.1.4). Catalysed by tRNA uracil 4-sulfurtransferase: thiI (C7M52_02351).
(3) New starting compound: L-Tyrosine => Iminoglycine. L-Tyrosine + S-Adenosyl-L-methionine + Reduced acceptor <=> Iminoglycine + 4-Cresol + 5'-Deoxyadenosine + L-Methionine + Acceptor (R10246, EC 4.1.99.19). Catalysed by 2-iminoacetate synthase: thiH (C7M52_03867).
(4) 1-Deoxy-D-xylulose 5-phosphate + Iminoglycine + Thiocarboxy-[sulfur-carrier protein] => 2-[(2R,5Z)-2-Carboxy-4-methylthiazol-5(2H)-ylidene]ethyl phosphate. 1-Deoxy-D-xylulose 5-phosphate + Iminoglycine + Thiocarboxy-[sulfur-carrier protein] <=> 2-[(2R,5Z)-2-Carboxy-4-methylthiazol-5(2H)-ylidene]ethyl phosphate + Sulfur-carrier protein + 2 H2O (R10247, EC 2.8.1.10). Catalysed by thiazole synthase: thiG (C7M52_03868).
(5) 2-[(2R,5Z)-2-Carboxy-4-methylthiazol-5(2H)-ylidene]ethyl phosphate => 2-(2-Carboxy-4-methylthiazol-5-yl)ethyl phosphate. Reaction R09977. No gene is listed for this step.
(6) New starting compound: Aminoimidazole ribotide => 4-Amino-2-methyl-5-(phosphooxymethyl)pyrimidine. Aminoimidazole ribotide + S-Adenosyl-L-methionine <=> 4-Amino-2-methyl-5-(phosphooxymethyl)pyrimidine + 5'-Deoxyadenosine + L-Methionine + Formate + CO (R03472, EC 4.1.99.17). Catalysed by phosphomethylpyrimidine synthase: thiC (C7M52_03872).
(7) 4-Amino-2-methyl-5-(phosphooxymethyl)pyrimidine => 4-Amino-5-hydroxymethyl-2-methylpyrimidine diphosphate. ATP + 4-Amino-2-methyl-5-(phosphooxymethyl)pyrimidine <=> ADP + 4-Amino-5-hydroxymethyl-2-methylpyrimidine diphosphate (R04509, EC 2.7.4.7). Catalysed by hydroxymethylpyrimidine/phosphomethylpyrimidine kinase: thiD (C7M52_00895).
(8) 4-Amino-5-hydroxymethyl-2-methylpyrimidine diphosphate + 2-(2-Carboxy-4-methylthiazol-5-yl)ethyl phosphate => Thiamin monophosphate. 4-Amino-5-hydroxymethyl-2-methylpyrimidine diphosphate + 2-(2-Carboxy-4-methylthiazol-5-yl)ethyl phosphate <=> Thiamin monophosphate + Diphosphate + CO2 (R10712, EC 2.5.1.3). Catalysed by thiamine-phosphate pyrophosphorylase: thiE (C7M52_03871).
(9) Thiamin monophosphate => Thiamin diphosphate. ATP + Thiamin monophosphate <=> ADP + Thiamin diphosphate (R00617, EC 2.7.4.16). Catalysed by thiamine-monophosphate kinase: thiL (C7M52_02356).

Siroheme biosynthesis, glutamyl-tRNA => siroheme (module M00846, complete in this genome):
(1) L-Glutamyl-tRNA(Glu) => (S)-4-Amino-5-oxopentanoate. Reaction R04109 (hemA), as in step 2 of module M00121.
(2) (S)-4-Amino-5-oxopentanoate => 5-Aminolevulinate. Reaction R02272 (hemL), as in step 3 of module M00121.
(3) 5-Aminolevulinate => Porphobilinogen. Reaction R00036 (hemB), as in step 4 of module M00121.
(4) Porphobilinogen => Hydroxymethylbilane. Reaction R00084 (hemC), as in step 5 of module M00121.
(5) Hydroxymethylbilane => Uroporphyrinogen III. Reaction R03165 (hemD), as in step 6 of module M00121.
(6) Uroporphyrinogen III => Precorrin 2. 2 S-Adenosyl-L-methionine + Uroporphyrinogen III <=> 2 S-Adenosyl-L-homocysteine + Precorrin 2 (R03194, EC 2.1.1.107). Catalysed by uroporphyrin-III C-methyltransferase / precorrin-2 dehydrogenase / sirohydrochlorin ferrochelatase: cysG_1 (C7M52_00324), cysG_2 (C7M52_03162); uroporphyrin-III C-methyltransferase: hemX (C7M52_03798).
(7) Precorrin 2 => Sirohydrochlorin. Precorrin 2 + NAD+ <=> Sirohydrochlorin + NADH + H+ (R03947, EC 1.3.1.76). Catalysed by uroporphyrin-III C-methyltransferase / precorrin-2 dehydrogenase / sirohydrochlorin ferrochelatase: cysG_1, cysG_2.
(8) Sirohydrochlorin => Siroheme. Siroheme + 2 H+ <=> Fe2+ + Sirohydrochlorin (R02864, EC 4.99.1.4). Catalysed by uroporphyrin-III C-methyltransferase / precorrin-2 dehydrogenase / sirohydrochlorin ferrochelatase: cysG_1, cysG_2.

Ubiquinone biosynthesis, O2-independent, prokaryotes, chorismate (+ polyprenyl-PP) => ubiquinol (module M00989, complete in this genome):
(1) Chorismate <=> 4-Hydroxybenzoate. Reaction R01302 (ubiC), as in step 1 of module M00117.
(2) 4-Hydroxybenzoate + all-trans-Polyprenyl diphosphate => 4-Hydroxy-3-polyprenylbenzoate. Reaction R05000 (ubiA), as in step 2 of module M00117.
(3) 4-Hydroxy-3-polyprenylbenzoate => 2-Polyprenylphenol. Reaction R04985 (ubiD, ubiX), as in step 3 of module M00117.
(4) 2-Polyprenylphenol => 2-Polyprenyl-6-hydroxyphenol. 2-Polyprenylphenol + Prephenate + Acceptor <=> 2-Polyprenyl-6-hydroxyphenol + Phenylpyruvate + CO2 + Reduced acceptor (R13439, EC 1.97.1.15). Catalysed by 2-(all-trans-polyprenyl)phenol 6-hydroxylase (prephenate) UbiU: yhbU (C7M52_02963); 2-(all-trans-polyprenyl)phenol 6-hydroxylase (prephenate) UbiV: C7M52_02964.
(5) 2-Polyprenyl-6-hydroxyphenol => 2-Polyprenyl-6-methoxyphenol. Reaction R08769 (ubiG), as in step 5 of module M00117.
(6) 2-Polyprenyl-6-methoxyphenol => 2-Methoxy-6-all-trans-polyprenyl-1,4-benzoquinol. 2-Polyprenyl-6-methoxyphenol + Prephenate + Acceptor <=> 2-Methoxy-6-all-trans-polyprenyl-1,4-benzoquinol + Phenylpyruvate + CO2 + Reduced acceptor (R13440, EC 1.97.1.15). Catalysed by 2-(all-trans-polyprenyl)phenol 6-hydroxylase (prephenate) UbiU: yhbU; 2-(all-trans-polyprenyl)phenol 6-hydroxylase (prephenate) UbiV: C7M52_02964.
(7) 2-Methoxy-6-all-trans-polyprenyl-1,4-benzoquinol => 5-Methoxy-2-methyl-3-(all-trans-polyprenyl)benzene-1,4-diol. Reaction R09737 (ubiE), as in step 7 of module M00117.
